# Homologous recombination - Elizabethkingia anophelis FMS-007
KEGG pathway emn03440
Organism: Elizabethkingia anophelis FMS-007 (Prokaryotes > Bacteria > Bacteroidota > Elizabethkingia)
Projected from a reference pathway through KEGG orthologs, so not all of it need apply to this organism.
Class: Genetic Information Processing > Replication and repair

Homologous recombination (HR) is essential for the accurate repair of DNA double-strand breaks (DSBs), potentially lethal lesions. HR takes place in the late S-G2 phase of the cell cycle and involves the generation of a single-stranded region of DNA, followed by strand invasion, formation of a Holliday junction, DNA synthesis using the intact strand as a template, branch migration and resolution. It is investigated that RecA/Rad51 family proteins play a central role. The breast cancer susceptibility protein Brca2 and the RecQ helicase BLM (Bloom syndrome mutated) are tumor suppressors that maintain genome integrity, at least in part, through HR.

## Genes
* M876_15195: recombination protein RecJ [K07462; EC 3.1.-.-]
* M876_09620: single-stranded DNA-binding protein [K03111]
* M876_10420: DNA repair protein RecF [K03629]
* M876_03640: recombinase RecR [K06187]
* M876_01585: recombinase RecA [K03553]
* M876_05345: DNA polymerase I [K02335; EC 2.7.7.7]
* M876_14270: Holliday junction DNA helicase RuvA [K03550]
* ruvB (M876_00600): Holliday junction DNA helicase RuvB [K03551; EC 5.6.2.4]
* M876_00120: crossover junction endodeoxyribonuclease RuvC [K01159; EC 3.1.21.10]
* M876_02025: ATP-dependent DNA helicase RecG [K03655; EC 5.6.2.4]
* M876_10600: DNA polymerase III subunit alpha [K02337; EC 2.7.7.7]
* M876_05125: DNA polymerase III subunit beta [K02338; EC 2.7.7.7]
* M876_07130: DNA polymerase III subunit gamma/tau [K02343; EC 2.7.7.7]
* M876_03725: DNA polymerase III subunit delta [K02340; EC 2.7.7.7]
* M876_06770: DNA polymerase III subunit gamma/tau [K02341; EC 2.7.7.7]
* M876_01155: DNA polymerase III subunit epsilon [K02342; EC 2.7.7.7]
* M876_06885: hypothetical protein [K02342; EC 2.7.7.7]
* M876_17800: DNA polymerase III subunit epsilon [K02342; EC 2.7.7.7]
* M876_09125: primosomal protein N' [K04066; EC 5.6.2.4]
